The Consensus Genome-Scale Metabolic Model of Yeast (hongzhonglu/digital_cell_course): Butanoate metabolism
Organism: Saccharomyces cerevisiae S288C
4 reactions and 5 genes.

1. (R,R)-butanediol dehydrogenase (r_0003), EC 1.1.1.4
   (R,R)-2,3-butanediol + NAD <-> (R)-acetoin + H+ + NADH  (cytoplasm)
   Genes: BDH1 [YAL060W]

2. acetaldehyde condensation (r_0095), EC 4.1.1.-, 4.1.1.1, 4.1.1.43, 4.1.1.74
   2 acetaldehyde -> (R)-acetoin  (cytoplasm)
   Genes: PDC6 [YGR087C] or PDC1 [YLR044C] or PDC5 [YLR134W]
   Evidence: PMID 12902239

3. Acetoacetate:CoA ligase (AMP-forming) (r_4396), EC 6.2.1.16
   ATP + coenzyme A + acetoacetate -> acetoacetyl-CoA + AMP + diphosphate  (cytoplasm)
   Note: added after the Biolog update (PR #149); rhea:16117;acetoacetate_C Source

4. meso-2,3-butanediol dehydrogenase (r_4763), EC 1.1.1.-
   NAD + meso-2,3-butanediol <-> H+ + NADH + acetoin  (cytoplasm)
   Genes: BDH2 [YAL061W] or BDH1 [YAL060W]
   Note: New rxns from databases curation (PR #304)

Genes: BDH1, PDC6, PDC1, PDC5, BDH2